One subsystem of A2M03 (sirno/niche_expansion_data), a genome-scale metabolic model of an organism or community that the file does not name: 4 reactions and 3 genes.
The model file names no subsystems; reactions are grouped by the subsystem or pathway that their identifiers have in BiGG, VMH, KEGG or MetaCyc, so a group may be only a fragment of its pathway.

1. Glyoxalate carboligase, EC 4.1.1.47
   2 Glyoxylate + H+ -> 2-Hydroxy-3-oxopropanoate + CO2  (cytosol)

2. Glycerate kinase, EC 2.7.1.31
   ATP + (R)-Glycerate -> 3-Phospho-D-glycerate + ADP + H+  (cytosol)
   Genes: SEED_fig_6666666_304714_peg_339

3. Glycolate dehydrogenase (NAD), EC 1.1.1.79
   Glyoxylate + H+ + NADH -> Glycolate + NAD+  (cytosol)
   Genes: SEED_fig_6666666_304714_peg_909 or SEED_fig_6666666_304714_peg_918

4. Glycolate dehydrogenase (NADP), EC 1.1.1.79
   Glyoxylate + H+ + NADPH -> Glycolate + NADP+  (cytosol)
   Genes: SEED_fig_6666666_304714_peg_909 or SEED_fig_6666666_304714_peg_918

Genes: SEED_fig_6666666_304714_peg_339, SEED_fig_6666666_304714_peg_909, SEED_fig_6666666_304714_peg_918

Subsystem: Glyoxylate Metabolism